504 (emmaatlls/git_repository_emma): Alternate Carbon and Nitrogen source, Dipeptide Metabolism
Organism: an organism or community that the file does not name
14 reactions and 2 genes.
The model file names no subsystems; reactions are grouped by the subsystem or pathway that their identifiers have in BiGG, VMH, KEGG or MetaCyc, so a group may be only a fragment of its pathway.

1. 1 Pyrroline 2 carboxylate cyclation
   5-Amino-2-oxopentanoate <-> 1-Pyrroline-2-carboxylate + H2O + H+  (cytosol)
   Genes: none (spontaneous)

2. Aminopeptidase  Ala His
   L alaninylhistidine + H2O -> L-Alanine + L-Histidine  (cytosol)
   Genes: BJFLDI_01337 or BJFLDI_04319

3. Aminopeptidase  Ala Leu
   L alaninylleucine + H2O -> L-Alanine + L-Leucine  (cytosol)
   Genes: BJFLDI_01337 or BJFLDI_04319

4. Hydrolysis of Leucylleucine in the small intestine for cellular uptake, EC 3.4.13
   H2O + Leucylleucine <-> 2 L-Leucine  (cytosol)
   Genes: BJFLDI_01337 or BJFLDI_04319

5. Aminopeptidase  Ala Thr
   L alaninylthreonine + H2O -> L-Alanine + L-Threonine  (cytosol)
   Genes: BJFLDI_01337 or BJFLDI_04319

6. Aminopeptidase  Ala Trp
   L alaninyltryptophan + H2O -> L-Alanine + L-Tryptophan  (cytosol)
   Genes: BJFLDI_01337 or BJFLDI_04319

7. Aminopeptidase  Gly Gln
   L glycinylglutamine + H2O -> L-Glutamine + Glycine  (cytosol)
   Genes: BJFLDI_01337 or BJFLDI_04319

8. Aminopeptidase  Gly Glu
   L glycinylglutamate + H2O -> L-Glutamate + Glycine  (cytosol)
   Genes: BJFLDI_01337 or BJFLDI_04319

9. Aminopeptidase  Gly Met
   L Glycinylmethionine + H2O -> Glycine + L-Methionine  (cytosol)
   Genes: BJFLDI_01337 or BJFLDI_04319

10. Aminopeptidase  Gly Ser
   L glycinylserine + H2O -> Glycine + L-Serine  (cytosol)
   Genes: BJFLDI_01337 or BJFLDI_04319

11. Aminopeptidase  His Gly
   H2O + L histidinylglycine -> Glycine + L-Histidine  (cytosol)
   Genes: BJFLDI_01337 or BJFLDI_04319

12. Aminopeptidase  His His
   H2O + L histidinylhistidine -> 2 L-Histidine  (cytosol)
   Genes: BJFLDI_01337 or BJFLDI_04319

13. Hydrolysis of glycylycine for uptake
   Glycylglycine + H2O -> 2 Glycine  (cytosol)
   Genes: BJFLDI_01337 or BJFLDI_04319

14. Hydrolysis of glycylphenylalanine, EC 3.4.11.2
   Glycylphenylalanine + H2O -> Glycine + L-Phenylalanine  (cytosol)
   Genes: BJFLDI_01337 or BJFLDI_04319

Genes: BJFLDI_01337, BJFLDI_04319